Biosynthesis of cofactors - Paraburkholderia caffeinilytica (part 2 of 2)
KEGG pathway pcaf01240
Organism: Paraburkholderia caffeinilytica (Prokaryotes > Bacteria > Betaproteobacteria > Paraburkholderia)
Genes are placed on KEGG's reference pathway by orthology. The organism may not use every step.

Pimeloyl-ACP biosynthesis, BioC-BioH pathway, malonyl-ACP => pimeloyl-ACP (module M00572, partly present):
8. 3-Hydroxypimeloyl-[acp] methyl ester => Enoylpimeloyl-[acp] methyl ester. 3-Hydroxypimeloyl-[acp] methyl ester <=> Enoylpimeloyl-[acp] methyl ester + H2O (R10121, EC 4.2.1.59). Catalysed by 3-hydroxyacyl-[acyl-carrier-protein] dehydratase: DSC91_003766.
9. Enoylpimeloyl-[acp] methyl ester => Pimeloyl-[acyl-carrier protein] methyl ester. Reaction R10122. No gene is listed for this step.
10. Pimeloyl-[acyl-carrier protein] methyl ester => Pimeloyl-[acyl-carrier protein]. Reaction R09725. No gene is listed for this step.

Riboflavin biosynthesis, plants and bacteria, GTP => riboflavin/FMN/FAD (module M00125, partly present):
1. GTP => 2,5-Diamino-6-(5-phospho-D-ribosylamino)pyrimidin-4(3H)-one. GTP + 4 H2O <=> Formate + 2,5-Diamino-6-(5-phospho-D-ribosylamino)pyrimidin-4(3H)-one + 2 Orthophosphate (R00425, EC 3.5.4.25). Catalysed by GTP cyclohydrolase II: DSC91_001600; 3,4-dihydroxy 2-butanone 4-phosphate synthase / GTP cyclohydrolase II: DSC91_004498.
2. 2,5-Diamino-6-(5-phospho-D-ribosylamino)pyrimidin-4(3H)-one => 5-Amino-6-(5'-phosphoribosylamino)uracil. 2,5-Diamino-6-(5-phospho-D-ribosylamino)pyrimidin-4(3H)-one + H2O <=> 5-Amino-6-(5'-phosphoribosylamino)uracil + Ammonia (R03459, EC 3.5.4.26). Catalysed by diaminohydroxyphosphoribosylaminopyrimidine deaminase / 5-amino-6-(5-phosphoribosylamino)uracil reductase: DSC91_004489.
3. 5-Amino-6-(5'-phosphoribosylamino)uracil => 5-Amino-6-(5'-phospho-D-ribitylamino)uracil. 5-Amino-6-(5'-phospho-D-ribitylamino)uracil + NADP+ <=> 5-Amino-6-(5'-phosphoribosylamino)uracil + NADPH + H+ (R03458, EC 1.1.1.193). Catalysed by diaminohydroxyphosphoribosylaminopyrimidine deaminase / 5-amino-6-(5-phosphoribosylamino)uracil reductase: DSC91_004489.
4. 5-Amino-6-(5'-phospho-D-ribitylamino)uracil => 5-Amino-6-(1-D-ribitylamino)uracil. Reaction R07280. No gene is listed for this step.
5. New starting compound: D-Ribulose 5-phosphate => L-3,4-Dihydroxybutan-2-one 4-phosphate. D-Ribulose 5-phosphate <=> L-3,4-Dihydroxybutan-2-one 4-phosphate + Formate (R07281, EC 4.1.99.12). Catalysed by 3,4-dihydroxy 2-butanone 4-phosphate synthase: DSC91_004742; 3,4-dihydroxy 2-butanone 4-phosphate synthase / GTP cyclohydrolase II: DSC91_004498.
6. 5-Amino-6-(1-D-ribitylamino)uracil + L-3,4-Dihydroxybutan-2-one 4-phosphate => 6,7-Dimethyl-8-(D-ribityl)lumazine. 5-Amino-6-(1-D-ribitylamino)uracil + L-3,4-Dihydroxybutan-2-one 4-phosphate <=> 6,7-Dimethyl-8-(D-ribityl)lumazine + 2 H2O + Orthophosphate (R04457, EC 2.5.1.78). Catalysed by 6,7-dimethyl-8-ribityllumazine synthase: DSC91_004499.
7. 6,7-Dimethyl-8-(D-ribityl)lumazine => Riboflavin. 2 6,7-Dimethyl-8-(D-ribityl)lumazine <=> Riboflavin + 5-Amino-6-(1-D-ribitylamino)uracil (R00066, EC 2.5.1.9). Catalysed by riboflavin synthase: DSC91_004490.
8. Riboflavin => FMN. Reaction R00549. No gene is listed for this step.
9. FMN => FAD. Reaction R00161. No gene is listed for this step.

Thiamine biosynthesis, prokaryotes, AIR (+ DXP/tyrosine) => TMP/TPP (module M00127, partly present):
1. Sulfur-carrier protein => Adenylyl-[sulfur-carrier protein]. Reaction R07459. No gene is listed for this step.
2. Adenylyl-[sulfur-carrier protein] => Thiocarboxy-[sulfur-carrier protein]. Reaction R07461. No gene is listed for this step.
3. New starting compound: L-Tyrosine => Iminoglycine. Reaction R10246. No gene is listed for this step.
4. 1-Deoxy-D-xylulose 5-phosphate + Iminoglycine + Thiocarboxy-[sulfur-carrier protein] => 2-[(2R,5Z)-2-Carboxy-4-methylthiazol-5(2H)-ylidene]ethyl phosphate. 1-Deoxy-D-xylulose 5-phosphate + Iminoglycine + Thiocarboxy-[sulfur-carrier protein] <=> 2-[(2R,5Z)-2-Carboxy-4-methylthiazol-5(2H)-ylidene]ethyl phosphate + Sulfur-carrier protein + 2 H2O (R10247, EC 2.8.1.10). Catalysed by thiazole synthase: DSC91_004992.
5. 2-[(2R,5Z)-2-Carboxy-4-methylthiazol-5(2H)-ylidene]ethyl phosphate => 2-(2-Carboxy-4-methylthiazol-5-yl)ethyl phosphate. Reaction R09977. No gene is listed for this step.
6. New starting compound: Aminoimidazole ribotide => 4-Amino-2-methyl-5-(phosphooxymethyl)pyrimidine. Aminoimidazole ribotide + S-Adenosyl-L-methionine <=> 4-Amino-2-methyl-5-(phosphooxymethyl)pyrimidine + 5'-Deoxyadenosine + L-Methionine + Formate + CO (R03472, EC 4.1.99.17). Catalysed by phosphomethylpyrimidine synthase: DSC91_004044.
7. 4-Amino-2-methyl-5-(phosphooxymethyl)pyrimidine => 4-Amino-5-hydroxymethyl-2-methylpyrimidine diphosphate. ATP + 4-Amino-2-methyl-5-(phosphooxymethyl)pyrimidine <=> ADP + 4-Amino-5-hydroxymethyl-2-methylpyrimidine diphosphate (R04509, EC 2.7.4.7). Catalysed by hydroxymethylpyrimidine/phosphomethylpyrimidine kinase: DSC91_003805, DSC91_006028.
8. 4-Amino-5-hydroxymethyl-2-methylpyrimidine diphosphate + 2-(2-Carboxy-4-methylthiazol-5-yl)ethyl phosphate => Thiamin monophosphate. 4-Amino-5-hydroxymethyl-2-methylpyrimidine diphosphate + 2-(2-Carboxy-4-methylthiazol-5-yl)ethyl phosphate <=> Thiamin monophosphate + Diphosphate + CO2 (R10712, EC 2.5.1.3). Catalysed by thiamine-phosphate pyrophosphorylase: DSC91_004991.
9. Thiamin monophosphate => Thiamin diphosphate. ATP + Thiamin monophosphate <=> ADP + Thiamin diphosphate (R00617, EC 2.7.4.16). Catalysed by thiamine-monophosphate kinase: DSC91_004816.

Pyridoxal phosphate biosynthesis, erythrose-4P => pyridoxal-P (module M00124, partly present):
1. D-Erythrose 4-phosphate <=> 4-Phospho-D-erythronate. Reaction R01825. No gene is listed for this step.
2. 4-Phospho-D-erythronate <=> 2-Oxo-3-hydroxy-4-phosphobutanoate. Reaction R04210. No gene is listed for this step.
3. 2-Oxo-3-hydroxy-4-phosphobutanoate <=> O-Phospho-4-hydroxy-L-threonine. O-Phospho-4-hydroxy-L-threonine + 2-Oxoglutarate <=> 2-Oxo-3-hydroxy-4-phosphobutanoate + L-Glutamate (R05085, EC 2.6.1.52). Catalysed by phosphoserine aminotransferase: DSC91_004404.
4. O-Phospho-4-hydroxy-L-threonine => 2-Amino-3-oxo-4-phosphonooxybutyrate. O-Phospho-4-hydroxy-L-threonine + NAD+ <=> 2-Amino-3-oxo-4-phosphonooxybutyrate + NADH + H+ (R05681, EC 1.1.1.262). Catalysed by 4-hydroxythreonine-4-phosphate dehydrogenase: DSC91_001466, DSC91_005844.
5. 2-Amino-3-oxo-4-phosphonooxybutyrate => 3-Amino-2-oxopropyl phosphate. 2-Amino-3-oxo-4-phosphonooxybutyrate <=> 3-Amino-2-oxopropyl phosphate + CO2 (R07406, EC 1.1.1.262). Catalysed by 4-hydroxythreonine-4-phosphate dehydrogenase: DSC91_001466, DSC91_005844.
6. 3-Amino-2-oxopropyl phosphate => Pyridoxine phosphate. 3-Amino-2-oxopropyl phosphate + 1-Deoxy-D-xylulose 5-phosphate <=> Pyridoxine phosphate + Orthophosphate + 2 H2O (R05838, EC 2.6.99.2). Catalysed by pyridoxine 5-phosphate synthase: DSC91_004288.
7. Pyridoxine phosphate => Pyridoxal phosphate. Pyridoxine phosphate + Oxygen <=> Hydrogen peroxide + Pyridoxal phosphate (R00278, EC 1.4.3.5). Catalysed by pyridoxamine 5'-phosphate oxidase: DSC91_004632.

Tetrahydrofolate biosynthesis, mediated by ribA and trpF, GTP => THF (module M00840, partly present):
1. GTP => 2,5-Diamino-6-(5-phospho-D-ribosylamino)pyrimidin-4(3H)-one. Reaction R00425 (DSC91_001600, DSC91_004498), as in step 1 of module M00125.
2. 2,5-Diamino-6-(5-phospho-D-ribosylamino)pyrimidin-4(3H)-one => Dihydroneopterin phosphate. Reaction R11072. No gene is listed for this step.
3. Dihydroneopterin phosphate => 7,8-Dihydroneopterin. Reaction R04621. No gene is listed for this step.
4. 7,8-Dihydroneopterin => 6-(Hydroxymethyl)-7,8-dihydropterin. 7,8-Dihydroneopterin <=> Glycolaldehyde + 6-(Hydroxymethyl)-7,8-dihydropterin (R03504, EC 4.1.2.25). Catalysed by 7,8-dihydroneopterin aldolase/epimerase/oxygenase: DSC91_005122.
5. 6-(Hydroxymethyl)-7,8-dihydropterin => 6-Hydroxymethyl-7,8-dihydropterin diphosphate. ATP + 6-(Hydroxymethyl)-7,8-dihydropterin <=> AMP + 6-Hydroxymethyl-7,8-dihydropterin diphosphate (R03503, EC 2.7.6.3). Catalysed by 2-amino-4-hydroxy-6-hydroxymethyldihydropteridine diphosphokinase: DSC91_005916.
6. From the product of step 4: 6-(Hydroxymethyl)-7,8-dihydropterin => Dihydropteroate. Reaction R03066. No gene is listed for this step.
7. From the product of step 5: 6-Hydroxymethyl-7,8-dihydropterin diphosphate => Dihydropteroate. Reaction R03067. No gene is listed for this step.
8. Dihydropteroate => Dihydrofolate. ATP + Dihydropteroate + L-Glutamate <=> ADP + Orthophosphate + Dihydrofolate (R02237, EC 6.3.2.12, 6.3.2.17). Catalysed by dihydrofolate synthase / folylpolyglutamate synthase: DSC91_002862.
9. Dihydrofolate <=> Tetrahydrofolate. Tetrahydrofolate + NAD+ <=> Dihydrofolate + NADH + H+ (R00936, EC 1.5.1.3). Catalysed by dihydrofolate reductase: DSC91_004357. Alternatively: Tetrahydrofolate + NADP+ <=> Dihydrofolate + NADPH + H+ (R00939, EC 1.5.1.3). Catalysed by dihydrofolate reductase: DSC91_004357.

NAD biosynthesis, tryptophan => quinolinate => NAD (module M00912, partly present):
1. L-Tryptophan => L-Formylkynurenine. L-Tryptophan + Oxygen <=> L-Formylkynurenine (R00678, EC 1.13.11.11). Catalysed by tryptophan 2,3-dioxygenase: DSC91_004640.
2. L-Formylkynurenine => L-Kynurenine. L-Formylkynurenine + H2O <=> Formate + L-Kynurenine (R01959, EC 3.5.1.9). Catalysed by arylformamidase: DSC91_004638.
3. L-Kynurenine => 3-Hydroxy-L-kynurenine. Reaction R01960. No gene is listed for this step.
4. 3-Hydroxy-L-kynurenine => 3-Hydroxyanthranilate. 3-Hydroxy-L-kynurenine + H2O <=> 3-Hydroxyanthranilate + L-Alanine (R02668, EC 3.7.1.3). Catalysed by kynureninase: DSC91_004639.
5. 3-Hydroxyanthranilate => 2-Amino-3-carboxymuconate semialdehyde. Reaction R02665. No gene is listed for this step.
6. 2-Amino-3-carboxymuconate semialdehyde => Quinolinate. Quinolinate + H2O <=> 2-Amino-3-carboxymuconate semialdehyde (R04293). Non-enzymatic.
7. Quinolinate => Nicotinate D-ribonucleotide. Reaction R03348. No gene is listed for this step.
8. Nicotinate D-ribonucleotide => Deamino-NAD+. Reaction R03005. No gene is listed for this step.
9. Deamino-NAD+ => NAD+. ATP + Deamino-NAD+ + Ammonia <=> AMP + Diphosphate + NAD+ (R00189, EC 6.3.1.5). Catalysed by NAD+ synthase: DSC91_001825. Alternatively: ATP + Deamino-NAD+ + L-Glutamine + H2O <=> AMP + Diphosphate + NAD+ + L-Glutamate (R00257, EC 6.3.5.1). Catalysed by NAD+ synthase (glutamine-hydrolysing): DSC91_006229.

Adenine ribonucleotide biosynthesis, IMP => ADP,ATP (module M00049, partly present):
1. IMP => N6-(1,2-Dicarboxyethyl)-AMP. Reaction R01135. No gene is listed for this step.
2. N6-(1,2-Dicarboxyethyl)-AMP => AMP. N6-(1,2-Dicarboxyethyl)-AMP <=> Fumarate + AMP (R01083, EC 4.3.2.2). Catalysed by adenylosuccinate lyase: DSC91_004783.
3. AMP => ADP. ATP + AMP <=> 2 ADP (R00127, EC 2.7.4.3). Catalysed by adenylate kinase: DSC91_004609.
4. ADP => ATP. ATP + NDP <=> ADP + Nucleoside triphosphate (R00331, EC 2.7.4.6). Catalysed by nucleoside-diphosphate kinase: DSC91_003899.

C1-unit interconversion, prokaryotes (module M00140, partly present):
1. Tetrahydrofolate => 5,10-Methylenetetrahydrofolate. 5,10-Methylenetetrahydrofolate + Glycine + H2O <=> Tetrahydrofolate + L-Serine (R00945, EC 2.1.2.1). Catalysed by glycine hydroxymethyltransferase: DSC91_001506, DSC91_005938.
2. 5,10-Methylenetetrahydrofolate <=> 5,10-Methenyltetrahydrofolate. 5,10-Methylenetetrahydrofolate + NADP+ <=> 5,10-Methenyltetrahydrofolate + NADPH (R01220, EC 1.5.1.5). Catalysed by methylenetetrahydrofolate dehydrogenase (NADP+) / methenyltetrahydrofolate cyclohydrolase: DSC91_003955.
3. 5,10-Methenyltetrahydrofolate <=> 10-Formyltetrahydrofolate. 5,10-Methenyltetrahydrofolate + H2O <=> 10-Formyltetrahydrofolate + H+ (R01655, EC 3.5.4.9). Catalysed by methylenetetrahydrofolate dehydrogenase (NADP+) / methenyltetrahydrofolate cyclohydrolase: DSC91_003955.
4. 10-Formyltetrahydrofolate => Tetrahydrofolate. Reaction R00943. No gene is listed for this step.

Coenzyme A biosynthesis, pantothenate => CoA (module M00120, partly present):
1. Pantothenate => D-4'-Phosphopantothenate. ATP + Pantothenate <=> ADP + D-4'-Phosphopantothenate (R03018, EC 2.7.1.33). Catalysed by type III pantothenate kinase: DSC91_005653.
2. D-4'-Phosphopantothenate => (R)-4'-Phosphopantothenoyl-L-cysteine. Reaction R04230 or R04231. No gene is listed for this step.
3. (R)-4'-Phosphopantothenoyl-L-cysteine => Pantetheine 4'-phosphate. Reaction R03269. No gene is listed for this step.
4. Pantetheine 4'-phosphate => Dephospho-CoA. ATP + Pantetheine 4'-phosphate <=> Diphosphate + Dephospho-CoA (R03035, EC 2.7.7.3). Catalysed by pantetheine-phosphate adenylyltransferase: DSC91_005748.
5. Dephospho-CoA => CoA. ATP + Dephospho-CoA <=> ADP + CoA (R00130, EC 2.7.1.24). Catalysed by dephospho-CoA kinase: DSC91_004874.

Lipoic acid biosynthesis, plants and bacteria, octanoyl-ACP => dihydrolipoyl-E2/H (module M00881, partly present):
1. Octanoyl-[acp] => [Lipoyl-carrier protein E2]-N6-octanoyl-L-lysine. Octanoyl-[acp] + Lipoyl-carrier protein E2 <=> [Lipoyl-carrier protein E2]-N6-octanoyl-L-lysine + Acyl-carrier protein (R12427, EC 2.3.1.181). Catalysed by lipoyl(octanoyl) transferase: DSC91_005669.
2. [Lipoyl-carrier protein E2]-N6-octanoyl-L-lysine => Enzyme N6-(dihydrolipoyl)lysine. Reaction R12423. No gene is listed for this step.
3. From the substrate of step 1: Octanoyl-[acp] => [Glycine cleavage system H]-N6-octanoyl-L-lysine. Octanoyl-[acp] + Glycine cleavage system H <=> [Glycine cleavage system H]-N6-octanoyl-L-lysine + Acyl-carrier protein (R12428, EC 2.3.1.181). Catalysed by lipoyl(octanoyl) transferase: DSC91_005669.
4. [Glycine cleavage system H]-N6-octanoyl-L-lysine => Dihydrolipoylprotein. Reaction R12424. No gene is listed for this step.

Further reactions:
* Isochorismate => 2-Succinyl-5-enolpyruvyl-6-hydroxy-3-cyclohexene-1-carboxylate. Isochorismate + 2-Oxoglutarate <=> 2-Succinyl-5-enolpyruvyl-6-hydroxy-3-cyclohexene-1-carboxylate + CO2 (R08165, EC 2.2.1.9). Catalysed by 2-succinyl-5-enolpyruvyl-6-hydroxy-3-cyclohexene-1-carboxylate synthase: DSC91_002305.
* Demethylmenaquinol => Menaquinol. Demethylmenaquinol + S-Adenosyl-L-methionine <=> Menaquinol + S-Adenosyl-L-homocysteine (R09736, EC 2.1.1.163). Catalysed by demethylmenaquinone methyltransferase / 2-methoxy-6-polyprenyl-1,4-benzoquinol methylase: DSC91_005816.
* Coproporphyrin III => Fe-coproporphyrin III. Fe-coproporphyrin III + 2 H+ <=> Coproporphyrin III + Fe2+ (R11329, EC 4.99.1.9). Catalysed by protoporphyrin/coproporphyrin ferrochelatase: DSC91_005907.
* D-Glucose 1-phosphate => UDP-glucose. UTP + D-Glucose 1-phosphate <=> Diphosphate + UDP-glucose (R00289, EC 2.7.7.9). Catalysed by UTP--glucose-1-phosphate uridylyltransferase: DSC91_001420, DSC91_004166, DSC91_007455.
* UDP-glucose => UDP-glucuronate. UDP-glucose + H2O + 2 NAD+ <=> UDP-glucuronate + 2 NADH + 2 H+ (R00286, EC 1.1.1.22). Catalysed by UDPglucose 6-dehydrogenase: DSC91_002465, DSC91_004393, DSC91_007434.
* L-Gulonate => L-Gulono-1,4-lactone. L-Gulono-1,4-lactone + H2O <=> L-Gulonate (R02933, EC 3.1.1.17). Catalysed by gluconolactonase: DSC91_000519, DSC91_007276.
* L-Aspartate => Iminoaspartate. L-Aspartate + Oxygen <=> Iminoaspartate + Hydrogen peroxide (R00481, EC 1.4.3.16). Catalysed by L-aspartate oxidase: DSC91_004556.
* L-Aspartate => Iminoaspartate. L-Aspartate + NAD+ <=> Iminoaspartate + NADH + H+ (R07410, EC 1.4.1.21). Catalysed by aspartate dehydrogenase: DSC91_003069.
* L-Aspartate => Iminoaspartate. L-Aspartate + NADP+ <=> Iminoaspartate + NADPH + H+ (R07407, EC 1.4.1.21). Catalysed by aspartate dehydrogenase: DSC91_003069.
* 3-Aminopropanal => beta-Alanine. 3-Aminopropanal + NAD+ + H2O <=> beta-Alanine + NADH + H+ (R00904, EC 1.2.1.3). Catalysed by aldehyde dehydrogenase (NAD+): DSC91_000274, DSC91_001042, DSC91_002261, DSC91_003327.
* 8-Amino-7-(carboxyamino)nonanoate => Dethiobiotin. 8-Amino-7-(carboxyamino)nonanoate + ATP <=> Dethiobiotin + ADP + Orthophosphate (R12934, EC 6.3.3.3). Catalysed by dethiobiotin synthetase: DSC91_005617.
* 7,8-Dihydroneopterin 3'-triphosphate => Dihydroneopterin phosphate. 7,8-Dihydroneopterin 3'-triphosphate + H2O <=> Dihydroneopterin phosphate + Diphosphate (R04638, EC 3.6.1.67). Catalysed by dihydroneopterin triphosphate diphosphatase: DSC91_005824.
* Chorismate => 4-Amino-4-deoxychorismate. Chorismate + L-Glutamine <=> 4-Amino-4-deoxychorismate + L-Glutamate (R01716, EC 2.6.1.85). Catalysed by para-aminobenzoate synthetase / 4-amino-4-deoxychorismate lyase: DSC91_005913.
* 4-Amino-4-deoxychorismate => 4-Aminobenzoate. 4-Amino-4-deoxychorismate <=> 4-Aminobenzoate + Pyruvate (R05553, EC 4.1.3.38). Catalysed by para-aminobenzoate synthetase / 4-amino-4-deoxychorismate lyase: DSC91_005913.
* Phylloquinone => Phylloquinol. Phylloquinone + NADH + H+ <=> Phylloquinol + NAD+ (R03816, EC 1.6.5.2). Catalysed by NAD(P)H dehydrogenase (quinone): DSC91_003723; NAD(P)H dehydrogenase (quinone): DSC91_001006, DSC91_002233, DSC91_003612, DSC91_004145, DSC91_005098.
* Heme => Heme O. Heme + H2O + trans,trans-Farnesyl diphosphate <=> Heme O + Diphosphate (R07411, EC 2.5.1.141). Catalysed by heme o synthase: DSC91_005722.
* Heme O => Heme A. Heme O + H2O + 2 Acceptor <=> Heme A + 2 Reduced acceptor (R07412, EC 1.17.99.9). Catalysed by heme a synthase: DSC91_005721.
* GTP => 7,8-Dihydroneopterin 3'-triphosphate. GTP + H2O <=> 7,8-Dihydroneopterin 3'-triphosphate + Formate (R00424, EC 3.5.4.16). Catalysed by GTP cyclohydrolase IA: DSC91_000552; GTP cyclohydrolase IB: DSC91_002810.
* 4-Methyl-5-(2-phosphooxyethyl)thiazole + 4-Amino-5-hydroxymethyl-2-methylpyrimidine diphosphate => Thiamin monophosphate. 4-Amino-5-hydroxymethyl-2-methylpyrimidine diphosphate + 4-Methyl-5-(2-phosphooxyethyl)thiazole <=> Diphosphate + Thiamin monophosphate (R03223, EC 2.5.1.3). Catalysed by thiamine-phosphate pyrophosphorylase: DSC91_004991.
* Menaquinone => Menaquinol. Menaquinone + H+ + NADH <=> Menaquinol + NAD+ (R02964, EC 1.6.5.2). Catalysed by NAD(P)H dehydrogenase (quinone): DSC91_003723; NAD(P)H dehydrogenase (quinone): DSC91_001006, DSC91_002233, DSC91_003612, DSC91_004145, DSC91_005098.
* NAD+ => NADP+. ATP + NAD+ <=> ADP + NADP+ (R00104, EC 2.7.1.23). Catalysed by NAD+ kinase: DSC91_005905.
* Dihydrofolate <=> Folate. Dihydrofolate + NAD+ <=> Folate + NADH + H+ (R02235, EC 1.5.1.3). Catalysed by dihydrofolate reductase: DSC91_004357.
* Folate => Tetrahydrofolate. Tetrahydrofolate + 2 NAD+ <=> Folate + 2 NADH + 2 H+ (R00937, EC 1.5.1.3). Catalysed by dihydrofolate reductase: DSC91_004357.
* Tetrahydrofolate <=> THF-L-glutamate. ATP + Tetrahydrofolate + L-Glutamate <=> ADP + Orthophosphate + THF-L-glutamate (R00942, EC 6.3.2.17). Catalysed by dihydrofolate synthase / folylpolyglutamate synthase: DSC91_002862.
* Folate => Tetrahydrofolate. Tetrahydrofolate + 2 NADP+ <=> Folate + 2 NADPH + 2 H+ (R00940, EC 1.5.1.3). Catalysed by dihydrofolate reductase: DSC91_004357.
* Dihydrofolate <=> Folate. Dihydrofolate + NADP+ <=> Folate + NADPH + H+ (R02236, EC 1.5.1.3). Catalysed by dihydrofolate reductase: DSC91_004357.
* 4-Amino-5-hydroxymethyl-2-methylpyrimidine => 4-Amino-2-methyl-5-(phosphooxymethyl)pyrimidine. ATP + 4-Amino-5-hydroxymethyl-2-methylpyrimidine <=> ADP + 4-Amino-2-methyl-5-(phosphooxymethyl)pyrimidine (R03471, EC 2.7.1.49). Catalysed by hydroxymethylpyrimidine/phosphomethylpyrimidine kinase: DSC91_003805, DSC91_006028.
* Enzyme N6-(dihydrolipoyl)lysine <=> Enzyme N6-(lipoyl)lysine. Enzyme N6-(dihydrolipoyl)lysine + NAD+ <=> Enzyme N6-(lipoyl)lysine + NADH + H+ (R07618, EC 1.8.1.4). Catalysed by dihydrolipoyl dehydrogenase: DSC91_002535, DSC91_003947, DSC91_006781.
* Nicotinamide => Nicotinate. Nicotinamide + H2O <=> Nicotinate + Ammonia (R01268, EC 3.5.1.19). Catalysed by nicotinamidase/pyrazinamidase: DSC91_002707.
* Nicotinate => Nicotinate D-ribonucleotide. Nicotinate D-ribonucleotide + Diphosphate + ADP + Orthophosphate <=> Nicotinate + 5-Phospho-alpha-D-ribose 1-diphosphate + ATP + H2O + H+ (R01724, EC 6.3.4.21). Catalysed by nicotinate phosphoribosyltransferase: DSC91_004324.
* Cob(I)alamin => Cobamide coenzyme. ATP + Cob(I)alamin <=> Triphosphate + Cobamide coenzyme (R01492, EC 2.5.1.17). Catalysed by cob(I)alamin adenosyltransferase: DSC91_001577.
* 3-(4-Hydroxyphenyl)pyruvate => Homogentisate. 3-(4-Hydroxyphenyl)pyruvate + Oxygen <=> Homogentisate + CO2 (R02521, EC 1.13.11.27). Catalysed by 4-hydroxyphenylpyruvate dioxygenase: DSC91_000124, DSC91_005090.
* L-Cysteine => [Enzyme]-S-sulfanylcysteine. [Enzyme]-cysteine + L-Cysteine <=> [Enzyme]-S-sulfanylcysteine + L-Alanine (R07460, EC 2.8.1.7). Catalysed by cysteine desulfurase: DSC91_003935.
* Reduced FMN => Dimethylbenzimidazole. Reduced FMN + Oxygen <=> Dimethylbenzimidazole + D-Erythrose 4-phosphate + H2O (R09083, EC 1.13.11.79). Catalysed by 5,6-dimethylbenzimidazole synthase: DSC91_001579.
* 7,8-Dihydrobiopterin => Tetrahydrobiopterin. Tetrahydrobiopterin + NADP+ <=> 7,8-Dihydrobiopterin + NADPH + H+ (R11765, EC 1.5.1.3). Catalysed by dihydrofolate reductase: DSC91_004357.
* THF-polyglutamate <=> THF-polyglutamate. ATP + THF-polyglutamate(n) + L-Glutamate <=> ADP + Orthophosphate + THF-polyglutamate(n+1) (R04241, EC 6.3.2.17). Catalysed by dihydrofolate synthase / folylpolyglutamate synthase: DSC91_002862.

Modules complete in this genome:
* Pyrimidine ribonucleotide biosynthesis, UMP => UDP/UTP,CDP/CTP (M00052)
* Ubiquinone biosynthesis, prokaryotes, chorismate (+ polyprenyl-PP) => ubiquinol (M00117)
* Glutathione biosynthesis, glutamate => glutathione (M00118)
* Pantothenate biosynthesis, valine/L-aspartate => pantothenate (M00119)
* Biotin biosynthesis, pimeloyl-ACP/CoA => biotin (M00123)
* Molybdenum cofactor biosynthesis, GTP => molybdenum cofactor (M00880)
